AGORA2 Bacillus thuringiensis serovar thuringiensis str T01001: Thiamine metabolism
Organism: Bacillus thuringiensis serovar thuringiensis str T01001
15 reactions and 16 genes.

reaction | equation | compartment | EC | gene rule | PMID
4-amino-5-hydroxymethyl-2-methylpyrimidine synthetase | 5-amino-1-(5-phospho-D-ribosyl)imidazole + Water → 4-Amino-5-hydroxymethyl-2-methylpyrimidine + glycolaldehyde + 0.5 O2 + hydrogenphosphate | cytosol | - | g.2101.peg.4585 | -
hydroxymethylpyrimidine kinase (ATP) | 4-Amino-5-hydroxymethyl-2-methylpyrimidine + ATP → 4-Amino-2-methyl-5-phosphomethylpyrimidine + ADP + proton | cytosol | 2.7.1.49 | 527025.3.peg.2501 | -
phosphomethylpyrimidine kinase | 4-Amino-2-methyl-5-phosphomethylpyrimidine + ATP → 2-Methyl-4-amino-5-hydroxymethylpyrimidine diphosphate + ADP | cytosol | 2.7.4.7 | 527025.3.2501_18.peg | -
thiamine-phosphate diphosphorylase | 2-Methyl-4-amino-5-hydroxymethylpyrimidine diphosphate + 4-Methyl-5-(2-phosphoethyl)-thiazole + proton → Diphosphate + Thiamin monophosphate | cytosol | 2.5.1.3 | 527025.3.peg.937 | -
Thiamine-phosphate diphosphorylase | 2-Methyl-4-amino-5-hydroxymethylpyrimidine diphosphate + 4-Methyl-5-[2-(phosphonooxy)ethyl]-1,3-thiazole-2-carboxylate + 2 proton ⇌ Carbon dioxide + Diphosphate + Thiamin monophosphate | cytosol | - | 527025.3.937_5.peg | -
4-amino-2-methyl-5-phosphomethylpyrimidine synthetase | 5-amino-1-(5-phospho-D-ribosyl)imidazole + Water + Nicotinamide adenine dinucleotide → 4-Amino-2-methyl-5-phosphomethylpyrimidine + 2 Formate + 3 proton + Nicotinamide adenine dinucleotide - reduced | cytosol | - | 527025.3.peg.504 | -
4-amino-2-methyl-5-phosphomethylpyrimidine synthetase | 5-amino-1-(5-phospho-D-ribosyl)imidazole + S-Adenosyl-L-methionine → 4-Amino-2-methyl-5-phosphomethylpyrimidine + carbon monoxide + 5-Deoxyadenosine + Formate + 2 proton + L-methionine | cytosol | - | 527025.3.504_16.peg | -
Glycine oxidase | Glycine + O2 → Hydrogen peroxide + Iminoglycine | cytosol | 1.4.3.19 | 527025.3.2505.peg | -
Thiazole synthase | 1-deoxy-D-xylulose 5-phosphate + Iminoglycine + Thiocarboxy-[ThiS protein] ⇌ 2-[(2R,5Z)-2-Carboxy-4-methylthiazol-5(2H)-ylidene]ethyl phosphate + 2 Water + proton + [ThiS protein] | cytosol | - | 527025.3.2503.peg | -
GLYO1 | Glycine + Water + O2 → glyoxylate + Hydrogen peroxide + Ammonium | cytosol | - | g.2101.peg.1104 | -
tRNA uracil 4-sulfurtransferase | Adenylyl-[ThiS protein] + S-sulfanylcysteine-[IscS protein] + Nicotinamide adenine dinucleotide phosphate - reduced ⇌ AMP + HS-[IscS protein] + Nicotinamide adenine dinucleotide phosphate + Thiocarboxy-[ThiS protein] | cytosol | - | 527025.3.6411_21.peg | -
thiazole phosphate synthesis | ATP + L-cysteine + 1-deoxy-D-xylulose 5-phosphate + L-tyrosine → 4-Hydroxy-benzyl alcohol + 4-Methyl-5-(2-phosphoethyl)-thiazole + L-alanine + AMP + Carbon dioxide + Water + proton + Diphosphate | cytosol | - | 527025.3.peg.2503 | -
Thiamin Pyrophosphokinase (Ec 2.7.6.2) | ATP + Thiamin → AMP + proton + Thiamine diphosphate | cytosol | 2.7.6.2 | g.2101.peg.4533 | -
thiaminase | Water + Thiamin → 4-Amino-5-hydroxymethyl-2-methylpyrimidine + 4-Methyl-5-(2-hydroxyethyl)-thiazole + proton | cytosol | 3.5.99.2 | g.2101.peg.3974 or g.2101.peg.5540 | -
hydroxyethylthiazole kinase | 4-Methyl-5-(2-hydroxyethyl)-thiazole + ATP → 4-Methyl-5-(2-phosphoethyl)-thiazole + ADP + proton | cytosol | 2.7.1.50 | g.2101.peg.6418 | -

Genes: g.2101.peg.4585, 527025.3.peg.504, 527025.3.504_16.peg, 527025.3.2503.peg, 527025.3.2505.peg, g.2101.peg.1104, g.2101.peg.6418, 527025.3.peg.2501, 527025.3.2501_18.peg, 527025.3.6411_21.peg, 527025.3.peg.2503, g.2101.peg.4533, g.2101.peg.3974, g.2101.peg.5540, 527025.3.peg.937, 527025.3.937_5.peg